Organism: Trabulsiella guamensis
Category: Metabolite Pathway / Metabolic
Propagated by homology from SMP0653487

## Description
The metabolism of 1-Acyl-sn-glycero-3-phosphoethanolamine compounds represents a tightly coordinated sequence of biosynthetic and degradative processes that connect lipid metabolism with central carbon pathways such as glycolysis. The pathway typically begins with the formation of glycerol 3-phosphate, generated through the NADPH-dependent reduction of dihydroxyacetone phosphate (DHAP) by glycerol-3-phosphate dehydrogenase, linking the lipid pathway to glycolytic intermediates. This glycerol 3-phosphate then serves as a foundational scaffold for phospholipid biosynthesis. In the first acylation step, glycerol-3-phosphate acyltransferase transfers an acyl group from a corresponding acyl-CoA (such as lauroyl-, myristoyl-, or palmitoyl-CoA) to the sn-1 position, producing a lysophosphatidic acid (LysoPA) species. A second acyl chain, typically unsaturated, is added at the sn-2 position by 1-acylglycerol-3-phosphate O-acyltransferase, forming a fully acylated phosphatidic acid (PA). This PA is then activated by CDP-diglyceride synthetase using cytidine triphosphate (CTP) to yield CDP-diacylglycerol (CDP-DG), a key intermediate in the biosynthesis of phospholipids. Through the action of phosphatidylserine synthase, L-serine is incorporated to form phosphatidylserine (PS), which is subsequently decarboxylated by phosphatidylserine decarboxylase to produce phosphatidylethanolamine (PE). This PE can then undergo N-acylation of its ethanolamine headgroup, catalyzed by phospholipase A1, which transfers an additional acyl group (often saturated) from an acyl-CoA to form 1-Acyl-sn-glycero-3-phosphoethanolamine (N-acyl-PE). At this point, the N-acyl-PE molecule may function as a membrane-associated signaling or structural lipid. However, it can also be routed back into central metabolism. Glycerophosphoryl diester phosphodiesterase hydrolyzes the compound to yield 1-acyl-sn-glycerol 3-phosphate, ethanolamine, and a proton. The liberated ethanolamine is further catabolized by ethanolamine ammonia-lyase, which converts it into acetaldehyde and ammonia. Acetaldehyde is then oxidized by acetaldehyde dehydrogenase in the presence of NAD⁺ and Coenzyme A to form acetyl-CoA, a core metabolic intermediate that feeds directly into the TCA cycle or glycolysis via the acetyl-CoA.

Pathway: 1-Acyl-sn-glycero-3-phosphoethanolamine (N-C16:0) metabolism (SMP0698220)